Path2Models BMID000000141221: D-Glutamine and D-glutamate metabolism
Organism: Pectobacterium carotovorum subsp. carotovorum (strain PC1)
6 reactions and 8 genes.
The model assigns no subsystems; reactions are grouped by the KEGG pathway of their KEGG reaction, so a group may be only a fragment of its pathway. Arrows are two-way because the pipeline did not curate directions.

1. UDP-N-acetylmuramoyl-L-alanine:D-glutamate ligase(ADP-forming) (MNXR5205_i), EC 6.3.2.9
   H(+) + ADP + phosphate + UDP-N-acetylmuramoyl-L-alanyl-D-glutamate(4-) <=> UDP-N-acetylmuramoyl-L-alaninate(3-) + ATP + D-glutamate  (intracellular)
   Genes: PC1_3594
   KEGG R02783

2. glutamate racemase (MNXR31606_i), EC 5.1.1.3
   L-glutamate <=> D-glutamate  (intracellular)
   Genes: PC1_0193
   KEGG R00260

3. UDP-N-acetylmuramate:L-alanine ligase (ADP-forming) (MNXR55986_i), EC 6.3.2.8
   H(+) + UDP-N-acetylmuramoyl-L-alaninate(3-) + ADP + phosphate <=> ATP + L-alanine zwitterion + UDP-N-acetyl-alpha-D-muramate  (intracellular)
   Genes: PC1_3591
   KEGG R03193

4. L-Glutamine amidohydrolase (MNXR32746_i), EC 1.4.1.13, 1.4.7.1, 3.5.1.2, 3.5.1.38, 4.3.3.6, 6.3.5.4, 6.3.5.5
   H2O + L-glutamine zwitterion <=> NH4(+) + L-glutamate  (intracellular)
   Genes: PC1_4220
   KEGG R00256

5. L-Glutamate:NADP+ oxidoreductase (deaminating) (MNXR33333_i), EC 1.4.1.13, 1.4.1.2, 1.4.1.3, 1.4.1.4
   H2O + NADP(+) + L-glutamate <=> H(+) + NH4(+) + 2-oxoglutarate + NADPH  (intracellular)
   Genes: PC1_4200 or PC1_0298 or PC1_0299 or PC1_1783
   KEGG R00248

6. L-glutamate:NAD+ oxidoreductase (deaminating) (MNXR32818_i), EC 1.4.1.2, 1.4.1.3, 1.4.1.4
   H2O + NAD(+) + L-glutamate <=> H(+) + NADH(2-) + NH4(+) + 2-oxoglutarate  (intracellular)
   Genes: PC1_4200 or PC1_0298 or PC1_0299 or PC1_1783
   KEGG R00243